AGORA 1.03 Haemophilus haemolyticus M19501: Reactions with no subsystem
Organism: Haemophilus haemolyticus M19501
16 reactions and 28 genes.

reaction | equation | compartment | EC | gene rule | PMID
ATP synthase (four protons for one ATP) | ADP [cytosol] + 4 proton [extracellular space] + hydrogenphosphate [cytosol] → ATP [cytosol] + Water [cytosol] + 3 proton [cytosol] | several | - | 1028803.3.peg.1324 and 1028803.3.peg.1325 and 1028803.3.peg.1326 and 1028803.3.peg.1327 and 1028803.3.peg.1328 and 1028803.3.peg.1329 and 1028803.3.peg.1330 and 1028803.3.peg.1331 | -
cytochrome oxidase bd (ubiquinol-8: 2 protons) | 2 proton [cytosol] + 0.5 O2 [cytosol] + Ubiquinol-8 [cytosol] → Water [cytosol] + 2 proton [extracellular space] + Ubiquinone-8 [cytosol] | several | - | 1028803.3.peg.136 and 1028803.3.peg.137 | -
formate dehydrogenase (quinone-8: 2 protons) | Formate [cytosol] + 3 proton [cytosol] + Ubiquinone-8 [cytosol] → carbon dioxide [cytosol] + 2 proton [extracellular space] + Ubiquinol-8 [cytosol] | several | 1.2.2.1 | g.23309.CDS.347 and g.23309.CDS.253 and (g.23309.CDS.1529 or g.23309.CDS.1048) and unknown genes | -
hydrogenase (ubiquinone-8: 2 protons) | Hydrogen [cytosol] + 2 proton [cytosol] + Ubiquinone-8 [cytosol] → 2 proton [extracellular space] + Ubiquinol-8 [cytosol] | several | - | ((g.23309.CDS.1800 or g.23309.CDS.1753) and g.23309.CDS.1322) or (unknown gene and g.23309.CDS.698 and g.23309.CDS.1530 and g.23309.CDS.1530 and g.23309.CDS.1413 and unknown gene and g.23309.CDS.1530 and unknown gene and g.23309.CDS.1655 and g.23309.CDS.1248) | -
NADH dehydrogenase (ubiquinone-8 ) | proton + Nicotinamide adenine dinucleotide - reduced + Ubiquinone-8 → Nicotinamide adenine dinucleotide + Ubiquinol-8 | cytosol | - | g.23309.CDS.1696 or g.23309.CDS.829 | -
Cytochrome c nitrite reductase | 6 Ferricytochrome c + 2 Water + Ammonium ⇌ 6 Ferrocytochrome C + 8 proton + Nitrite | cytosol | - | g.23309.CDS.448 | -
cytochrome oxidase bd (menaquinol-8: 2 protons) | 2 proton [cytosol] + Menaquinol 8 [cytosol] + 0.5 O2 [cytosol] → Water [cytosol] + 2 proton [extracellular space] + Menaquinone 8 [cytosol] | several | - | 1028803.3.peg.136 and 1028803.3.peg.137 | -
Hydrogenase (menaquinone8: 2 protons) | Hydrogen [cytosol] + 2 proton [cytosol] + Menaquinone 8 [cytosol] → 2 proton [extracellular space] + Menaquinol 8 [cytosol] | several | - | g.23309.CDS.1322 and (g.23309.CDS.1753 or g.23309.CDS.1800) | -
Dimethyl sulfoxide reductase (Menaquinol 8) | Dimethyl sulfoxide + Menaquinol 8 → Dimethyl sulfide + Water + Menaquinone 8 | cytosol | - | g.23309.CDS.1382 and g.23309.CDS.1461 and g.23309.CDS.1283 | -
NADH dehydrogenase (menaquinone-8 & 0 protons) | proton + Menaquinone 8 + Nicotinamide adenine dinucleotide - reduced → Menaquinol 8 + Nicotinamide adenine dinucleotide | cytosol | - | g.23309.CDS.829 or g.23309.CDS.1696 | -
Trimethylamine N-oxide reductase (menaquinol 8) | proton + Menaquinol 8 + Trimethylamine N-oxide → Water + Menaquinone 8 + trimethylamine | cytosol | - | g.23309.CDS.1382 and g.23309.CDS.1283 and g.23309.CDS.1461 | -
biomass256 | 0.0030965 10-Formyltetrahydrofolate + 0.0030965 2-Demethylmenaquinone 8 + 0.0030965 5-Methyltetrahydrofolate + 0.0030965 acyl carrier protein + 0.025011 Peptidoglycan polymer (n subunits) + 0.0030965 Adenosylcobalamin + 0.42793 L-alanine + 0.0030965 S-Adenosyl-L-methionine + 0.2467 L-argininium(1+) + 0.20083 L-asparagine + 0.20083 L-aspartate(1-) + 40.1102 ATP + 0.0030965 calcium(2+) + 0.0030965 Chloride + 0.010648 cardiolipin (tetraoctadecanoyl, n-C18:0) + 0.010648 cardiolipin (14-methyl-hexadecanoyl, anteiso-C17) + 0.010648 cardiolipin (15-methyl-hexadecanoyl, iso-C17) + 0.0030965 Coenzyme A + 0.0030965 Co2+ + 0.025011 core oligosaccharide lipid A + 0.084104 CTP + 0.0030965 Cu2+ + 0.076146 L-cysteine + 0.019713 dATP + 0.012332 dCTP + 0.012332 dGTP + DNA replication + 0.019713 dTTP + 0.0030965 Flavin adenine dinucleotide oxidized + 0.0030965 Fe2+ + 0.0030965 Fe3+ + 0.21909 L-glutamine + 0.21909 L-glutamate(1-) + 0.50987 Glycine + 0.0030965 Reduced glutathione + 0.13541 GTP + 35.5403 Water + 0.079264 L-histidine + 0.2418 L-isoleucine + 0.0030965 potassium + 0.37539 L-leucine + 0.28544 L-lysinium(1+) + 0.1278 L-methionine + 0.0030965 magnesium + 0.0030965 Mn2+ + 0.0030965 Menaquinone 8 + 0.0030965 Nicotinamide adenine dinucleotide + 0.0030965 Nicotinamide adenine dinucleotide phosphate + 0.010648 phosphatidylethanolamine (dioctadecanoyl, n-C18:0) + 0.010648 Phosphatidylethanolamine (14-methyl-hexadecanoyl, anteiso-C17) + 0.010648 Phosphatidylethanolamine (15-methyl-hexadecanoyl, iso-C17) + 0.010648 Phosphatidylglycerol (dioctadecanoyl, n-C18:0) + 0.010648 Phosphatidylglycerol (14-methyl-hexadecanoyl, anteiso-C17) + 0.010648 Phosphatidylglycerol (15-methyl-hexadecanoyl, iso-C17) + 0.15452 L-phenylalanine + 0.0030965 Protoheme + 0.18435 L-proline + Protein biosynthesis + 0.0030965 Putrescine + 0.0030965 Pyridoxal 5-phosphate + 0.0030965 Ubiquinone-8 + 0.0030965 Riboflavin + RNA transcription + 0.17946 L-serine + 0.0030965 Siroheme + 0.0030965 sulfate + 0.0030965 Spermidine + 0.0030965 5,6,7,8-Tetrahydrofolate + 0.0030965 Thiamine diphosphate + 0.21107 L-threonine + 0.047202 L-tryptophan + 0.12068 L-tyrosine + 0.025011 Undecaprenyl diphosphate + 0.090832 UTP + 0.35223 L-valine + 0.0030965 Zinc → 0.025011 Peptidoglycan polymer (n-1 subunits) + 40 ADP + 0.0030965 apoprotein + Produced biomass + 0.0030965 Cobinamide + 0.0030965 5,6-Dimethylbenzimidazole + 40 proton + 39.9969 hydrogenphosphate + 0.48461 Diphosphate | cytosol | - | - | -
Dimethyl sulfoxide reductase (Demethylmenaquinol 8) | 2-Demethylmenaquinol 8 + Dimethyl sulfoxide → 2-Demethylmenaquinone 8 + Dimethyl sulfide + Water | cytosol | - | g.23309.CDS.1382 and g.23309.CDS.1283 and g.23309.CDS.1461 | -
Hydrogenase (Demethylmenaquinone-8: 2 protons) | 2-Demethylmenaquinone 8 + Hydrogen → 2-Demethylmenaquinol 8 | cytosol | 1.18.99.1 | (g.23309.CDS.1800 or g.23309.CDS.1753) and g.23309.CDS.1322 | -
Trimethylamine N-oxide reductase (demethylmenaquinol 8) | 2-Demethylmenaquinol 8 + proton + Trimethylamine N-oxide → 2-Demethylmenaquinone 8 + Water + trimethylamine | cytosol | - | g.23309.CDS.1382 and g.23309.CDS.1461 and g.23309.CDS.1283 | -
NADH dehydrogenase (demethylmenaquinone-8 & 0 protons) | 2-Demethylmenaquinone 8 + proton + Nicotinamide adenine dinucleotide - reduced → 2-Demethylmenaquinol 8 + Nicotinamide adenine dinucleotide | cytosol | - | g.23309.CDS.1696 or g.23309.CDS.829 | -